378_genome (pavan-kumar-s/community_modelling): purine nucleobases degradation II (anaerobic)
Organism: an organism or community that the file does not name
13 reactions and 11 genes.

reaction | equation | compartment | EC | gene rule | PMID
rxn00173_c0: acetyl-CoA:phosphate acetyltransferase | Phosphate + Acetyl-CoA ⇌ CoA + Acetylphosphate | cytosol | 2.3.1.8 | NODE_3_767440_766451 | -
rxn00225_c0: ATP:acetate phosphotransferase | ATP + Acetate ⇌ ADP + Acetylphosphate | cytosol | 2.7.2.1 | NODE_3_766400_765201 | -
rxn00907_c0: 5,10-methylenetetrahydrofolate:NADP+ oxidoreductase | NADP + 5-10-Methylenetetrahydrofolate ⇌ NADPH + 5-10-Methenyltetrahydrofolate | cytosol | 1.5.1.5 | NODE_4_31511_32401 | -
rxn01211_c0: 5,10-Methenyltetrahydrofolate 5-hydrolase(decyclizing) | H2O + 5-10-Methenyltetrahydrofolate ⇌ H+ + 10-Formyltetrahydrofolate | cytosol | 3.5.4.9 | NODE_4_31511_32401 | -
rxn01225_c0: Guanine aminohydrolase | H+ + H2O + Guanine → NH3 + XAN | cytosol | 3.5.4.3 | NODE_1_899058_897787 | -
rxn01654_c0: 5-Formiminotetrahydrofolate ammonia-lyase (cyclizing) | 2 H+ + 5-Formiminotetrahydrofolate → NH3 + 5-10-Methenyltetrahydrofolate | cytosol | 4.3.1.4 | NODE_3_401431_400592 | -
rxn00165_c0: L-serine ammonia-lyase | L-Serine → Pyruvate + NH3 | cytosol | 4.3.1.17, 4.2.1.13 | NODE_1_2071813_2072760 | -
rxn05938_c0: pyruvate ferredoxin oxidoreductase | CO2 + H+ + Acetyl-CoA + 2 Reducedferredoxin ⇌ Pyruvate + CoA + 2 Oxidizedferredoxin | cytosol | 1.2.7.1 | NODE_1_24034_27555 | -
rxn05940_c0: 2-oxobutanoate:ferredoxin 2-oxidoreductase (CoA-propionylating) | CoA + 2-Oxobutyrate + 2 Oxidizedferredoxin → CO2 + H+ + Propionyl-CoA + 2 Reducedferredoxin | cytosol | 1.2.7.7 | NODE_1_1213103_1214176 and NODE_1_1214371_1215132 and NODE_1_1215154_1215693 | -
rxn00426_c0: L-Serine hydro-lyase (deaminating) | L-Serine ⇌ H2O + Dehydroalanine | cytosol | 4.3.1.17, 4.2.1.13 | NODE_1_2071813_2072760 | -
rxn14245_c0: 2-Aminoacrylate aminohydrolase | H2O + Dehydroalanine → Pyruvate + NH3 | cytosol | 4.3.1.17, 4.2.1.13 | NODE_1_2071813_2072760 | -
rxn00692_c0: 5,10-Methylenetetrahydrofolate:glycine hydroxymethyltransferase | H2O + Glycine + 5-10-Methylenetetrahydrofolate ⇌ L-Serine + Tetrahydrofolate | cytosol | 2.1.2.1 | NODE_1_1067821_1069092 | -
rxn15964_c0: 5,10-methylenetetrahydromethanopterin:glycine hydroxymethyltransferase | L-Serine + H4MPT → H2O + Glycine + 5,10-Methylenetetrahydromethanopterin | cytosol | 2.1.2.1 | NODE_1_1067821_1069092 | - Closed in the default model.